# Phospholipid Biosynthesis CL(14:0/15:0cycw5/17:0cycw7/14:0) (SMP0604542)

Organism: Escherichia coli IHE3034
Category: Metabolite Pathway / Metabolic

## Summary
Phospholipids are membrane components in E. coli. The major phospholipids of E. coli are phosphatidylethanolamine, phosphatidylglycerol, and cardiolipin. All phospholipids contain sn-glycerol-3-phosphate esterified with fatty acids at the sn-1 and sn-2 positions. The reaction starts from a glycerone phosphate (dihydroxyacetone phosphate) produced in glycolysis. The glycerone phosphate is transformed into an sn-glycerol 3-phosphate (glycerol 3 phosphate) by NADPH-driven glycerol-3-phosphate dehydrogenase. sn-Glycerol 3-phosphate is transformed to a 1-acyl-sn-glycerol 3-phosphate (lysophosphatidic acid). This can be achieved by an sn-glycerol-3-phosphate acyltransferase that interacts either with a long-chain acyl-CoA or with an acyl-[acp]. The 1-acyl-sn-glycerol 3-phosphate is transformed into a 1,2-diacyl-sn-glycerol 3-phosphate (phosphatidic acid) through a 1-acylglycerol-3-phosphate O-acyltransferase. This compound is then converted into a CPD-diacylglycerol through a CTP phosphatidate cytididyltransferase. CPD-diacylglycerol can be transformed either into an L-1-phosphatidylserine or an L-1-phosphatidylglycerol-phosphate through a phosphatidylserine synthase or a phosphatidylglycerophosphate synthase, respectively. The L-1-phosphatidylserine transforms into L-1-phosphatidylethanolamine through a phosphatidylserine decarboxylase. On the other hand, L-1-phosphatidylglycerol-phosphate gets transformed into an L-1-phosphatidyl-glycerol through a phosphatidylglycerophosphatase. These 2 products combine to produce a cardiolipin and an ethanolamine. The L-1 phosphatidyl-glycerol can also interact with cardiolipin synthase resulting in a glycerol and a cardiolipin.

## References
PMID 8041620, PMID 9278503, PMID 16738553, PMID 10074094, PMID 6251087, PMID 6997313, PMID 1557036, PMID 2995358, PMID 2002065, PMID 9205837, PMID 3042771, PMID 7610040, PMID 3003065, PMID 8195097, PMID 9097040, PMID 2846511, PMID 8940025